Fatty acid synthesis in Collinsella intestinalis DSM 13280
Subsystem of EMBL GEMs Collinsella intestinalis DSM 13280, a genome-scale metabolic model of Collinsella intestinalis DSM 13280. It holds 4 reactions.
The model file names no subsystems; reactions are grouped by the subsystem or pathway that their identifiers have in BiGG, VMH, KEGG or MetaCyc, so a group may be only a fragment of its pathway.

1. Fatty acid biosynthesis (n-C14:0)
   Dodecanoyl-ACP (n-C12:0ACP) + 3 H+ + Malonyl-[acyl-carrier protein] + 2 NADPH => Acyl carrier protein + CO2 + H2O + Myristoyl-ACP (n-C14:0ACP) + 2 NADP+  (cytosol)

2. Fatty acid biosynthesis (n-C16:0)
   3 H+ + Malonyl-[acyl-carrier protein] + Myristoyl-ACP (n-C14:0ACP) + 2 NADPH => Acyl carrier protein + CO2 + H2O + 2 NADP+ + Palmitoyl-ACP (n-C16:0ACP)  (cytosol)

3. Fatty acid biosynthesis (n-C18:0)
   3 H+ + Malonyl-[acyl-carrier protein] + 2 NADPH + Palmitoyl-ACP (n-C16:0ACP) => Acyl carrier protein + CO2 + H2O + 2 NADP+ + Octadecanoyl-ACP (n-C18:0ACP)  (cytosol)

4. Fatty acid biosynthesis (n-C18:1)
   2 H+ + Malonyl-[acyl-carrier protein] + NADPH + Palmitoyl-ACP (n-C16:0ACP) => Acyl carrier protein + CO2 + H2O + NADP+ + Cis-octadec-11-enoyl-[acyl-carrier protein] (n-C18:1)  (cytosol)